# Metabolic pathways - Mannheimia haemolytica D174 (part 1 of 6)
KEGG pathway mhao01100
Organism: Mannheimia haemolytica D174 (Prokaryotes > Bacteria > other Gammaproteobacteria > Mannheimia)
Projected from a reference pathway through KEGG orthologs, so not all of it need apply to this organism.
Class: Pathway map

[Fatty acid biosynthesis, elongation (module M00083, complete in this genome)]
1) Acetyl-[acyl-carrier protein] + Malonyl-[acyl-carrier protein] <=> Acetoacetyl-[acp]. Acetyl-[acyl-carrier protein] + Malonyl-[acyl-carrier protein] <=> Acetoacetyl-[acp] + CO2 + Acyl-carrier protein (R04355, EC 2.3.1.179, 2.3.1.41). Catalysed by 3-oxoacyl-[acyl-carrier-protein] synthase I: J451_04865; 3-oxoacyl-[acyl-carrier-protein] synthase II: J451_07140.
2) Acetoacetyl-[acp] <=> (3R)-3-Hydroxybutanoyl-[acyl-carrier protein]. (3R)-3-Hydroxybutanoyl-[acyl-carrier protein] + NADP+ <=> Acetoacetyl-[acp] + NADPH + H+ (R04533, EC 1.1.1.100). Catalysed by 3-oxoacyl-[acyl-carrier protein] reductase: fabG (J451_06495), fabG (J451_07145).
3) (3R)-3-Hydroxybutanoyl-[acyl-carrier protein] <=> But-2-enoyl-[acyl-carrier protein]. (3R)-3-Hydroxybutanoyl-[acyl-carrier protein] <=> But-2-enoyl-[acyl-carrier protein] + H2O (R04428, EC 4.2.1.59). Catalysed by 3-hydroxyacyl-[acyl-carrier protein] dehydratase / trans-2-decenoyl-[acyl-carrier protein] isomerase: J451_07210; 3-hydroxyacyl-[acyl-carrier-protein] dehydratase: J451_13285.
4) But-2-enoyl-[acyl-carrier protein] <=> Butyryl-[acp]. Butyryl-[acp] + NAD+ <=> But-2-enoyl-[acyl-carrier protein] + NADH + H+ (R04429, EC 1.3.1.9). Catalysed by enoyl-[acyl-carrier protein] reductase I: J451_01430. Alternatively: Butyryl-[acp] + NADP+ <=> But-2-enoyl-[acyl-carrier protein] + NADPH + H+ (R04430, EC 1.3.1.10). Catalysed by enoyl-[acyl-carrier protein] reductase I: J451_01430.
5) Butyryl-[acp] + Malonyl-[acyl-carrier protein] <=> 3-Oxohexanoyl-[acp]. Butyryl-[acp] + Malonyl-[acyl-carrier protein] <=> 3-Oxohexanoyl-[acp] + CO2 + Acyl-carrier protein (R04952, EC 2.3.1.179, 2.3.1.41). Catalysed by 3-oxoacyl-[acyl-carrier-protein] synthase I: J451_04865; 3-oxoacyl-[acyl-carrier-protein] synthase II: J451_07140.
6) 3-Oxohexanoyl-[acp] <=> (3R)-3-Hydroxyhexanoyl-[acyl-carrier protein]. (3R)-3-Hydroxyhexanoyl-[acyl-carrier protein] + NADP+ <=> 3-Oxohexanoyl-[acp] + NADPH + H+ (R04953, EC 1.1.1.100). Catalysed by 3-oxoacyl-[acyl-carrier protein] reductase: fabG.
7) (3R)-3-Hydroxyhexanoyl-[acyl-carrier protein] <=> trans-Hex-2-enoyl-[acp]. (3R)-3-Hydroxyhexanoyl-[acyl-carrier protein] <=> trans-Hex-2-enoyl-[acp] + H2O (R04954, EC 4.2.1.59). Catalysed by 3-hydroxyacyl-[acyl-carrier protein] dehydratase / trans-2-decenoyl-[acyl-carrier protein] isomerase: J451_07210; 3-hydroxyacyl-[acyl-carrier-protein] dehydratase: J451_13285.
8) trans-Hex-2-enoyl-[acp] <=> Hexanoyl-[acp]. Hexanoyl-[acp] + NAD+ <=> trans-Hex-2-enoyl-[acp] + NADH + H+ (R04955, EC 1.3.1.9). Catalysed by enoyl-[acyl-carrier protein] reductase I: J451_01430. Alternatively: Hexanoyl-[acp] + NADP+ <=> trans-Hex-2-enoyl-[acp] + NADPH + H+ (R04956, EC 1.3.1.10). Catalysed by enoyl-[acyl-carrier protein] reductase I: J451_01430.
9) Hexanoyl-[acp] + Malonyl-[acyl-carrier protein] <=> 3-Oxooctanoyl-[acp]. Hexanoyl-[acp] + Malonyl-[acyl-carrier protein] <=> 3-Oxooctanoyl-[acp] + CO2 + Acyl-carrier protein (R04957, EC 2.3.1.179, 2.3.1.41). Catalysed by 3-oxoacyl-[acyl-carrier-protein] synthase I: J451_04865; 3-oxoacyl-[acyl-carrier-protein] synthase II: J451_07140.
10) 3-Oxooctanoyl-[acp] <=> (3R)-3-Hydroxyoctanoyl-[acyl-carrier protein]. (3R)-3-Hydroxyoctanoyl-[acyl-carrier protein] + NADP+ <=> 3-Oxooctanoyl-[acp] + NADPH + H+ (R04536, EC 1.1.1.100). Catalysed by 3-oxoacyl-[acyl-carrier protein] reductase: fabG.
11) (3R)-3-Hydroxyoctanoyl-[acyl-carrier protein] <=> trans-Oct-2-enoyl-[acp]. (3R)-3-Hydroxyoctanoyl-[acyl-carrier protein] <=> trans-Oct-2-enoyl-[acp] + H2O (R04537, EC 4.2.1.59). Catalysed by 3-hydroxyacyl-[acyl-carrier protein] dehydratase / trans-2-decenoyl-[acyl-carrier protein] isomerase: J451_07210; 3-hydroxyacyl-[acyl-carrier-protein] dehydratase: J451_13285.
12) trans-Oct-2-enoyl-[acp] <=> Octanoyl-[acp]. Octanoyl-[acp] + NAD+ <=> trans-Oct-2-enoyl-[acp] + NADH + H+ (R04958, EC 1.3.1.9). Catalysed by enoyl-[acyl-carrier protein] reductase I: J451_01430. Alternatively: Octanoyl-[acp] + NADP+ <=> trans-Oct-2-enoyl-[acp] + NADPH + H+ (R04959, EC 1.3.1.10). Catalysed by enoyl-[acyl-carrier protein] reductase I: J451_01430.
13) Octanoyl-[acp] + Malonyl-[acyl-carrier protein] <=> 3-Oxodecanoyl-[acp]. Octanoyl-[acp] + Malonyl-[acyl-carrier protein] <=> 3-Oxodecanoyl-[acp] + CO2 + Acyl-carrier protein (R04960, EC 2.3.1.179, 2.3.1.41). Catalysed by 3-oxoacyl-[acyl-carrier-protein] synthase I: J451_04865; 3-oxoacyl-[acyl-carrier-protein] synthase II: J451_07140.
14) 3-Oxodecanoyl-[acp] <=> (3R)-3-Hydroxydecanoyl-[acyl-carrier protein]. (3R)-3-Hydroxydecanoyl-[acyl-carrier protein] + NADP+ <=> 3-Oxodecanoyl-[acp] + NADPH (R04534, EC 1.1.1.100). Catalysed by 3-oxoacyl-[acyl-carrier protein] reductase: fabG.
15) (3R)-3-Hydroxydecanoyl-[acyl-carrier protein] <=> trans-Dec-2-enoyl-[acp]. (3R)-3-Hydroxydecanoyl-[acyl-carrier protein] <=> trans-Dec-2-enoyl-[acp] + H2O (R04535, EC 4.2.1.59). Catalysed by 3-hydroxyacyl-[acyl-carrier protein] dehydratase / trans-2-decenoyl-[acyl-carrier protein] isomerase: J451_07210; 3-hydroxyacyl-[acyl-carrier-protein] dehydratase: J451_13285.
16) trans-Dec-2-enoyl-[acp] <=> Decanoyl-[acp]. Decanoyl-[acp] + NAD+ <=> trans-Dec-2-enoyl-[acp] + NADH + H+ (R04961, EC 1.3.1.9). Catalysed by enoyl-[acyl-carrier protein] reductase I: J451_01430. Alternatively: Decanoyl-[acp] + NADP+ <=> trans-Dec-2-enoyl-[acp] + NADPH + H+ (R04962, EC 1.3.1.10). Catalysed by enoyl-[acyl-carrier protein] reductase I: J451_01430.
17) Decanoyl-[acp] + Malonyl-[acyl-carrier protein] <=> 3-Oxododecanoyl-[acp]. Decanoyl-[acp] + Malonyl-[acyl-carrier protein] <=> 3-Oxododecanoyl-[acp] + CO2 + Acyl-carrier protein (R04963, EC 2.3.1.179, 2.3.1.41). Catalysed by 3-oxoacyl-[acyl-carrier-protein] synthase I: J451_04865; 3-oxoacyl-[acyl-carrier-protein] synthase II: J451_07140.
18) 3-Oxododecanoyl-[acp] <=> (3R)-3-Hydroxydodecanoyl-[acyl-carrier protein]. (3R)-3-Hydroxydodecanoyl-[acyl-carrier protein] + NADP+ <=> 3-Oxododecanoyl-[acp] + NADPH + H+ (R04964, EC 1.1.1.100). Catalysed by 3-oxoacyl-[acyl-carrier protein] reductase: fabG.
19) (3R)-3-Hydroxydodecanoyl-[acyl-carrier protein] <=> trans-Dodec-2-enoyl-[acp]. (3R)-3-Hydroxydodecanoyl-[acyl-carrier protein] <=> trans-Dodec-2-enoyl-[acp] + H2O (R04965, EC 4.2.1.59). Catalysed by 3-hydroxyacyl-[acyl-carrier protein] dehydratase / trans-2-decenoyl-[acyl-carrier protein] isomerase: J451_07210; 3-hydroxyacyl-[acyl-carrier-protein] dehydratase: J451_13285.
20) trans-Dodec-2-enoyl-[acp] <=> Dodecanoyl-[acyl-carrier protein]. Dodecanoyl-[acyl-carrier protein] + NAD+ <=> trans-Dodec-2-enoyl-[acp] + NADH + H+ (R04724, EC 1.3.1.9). Catalysed by enoyl-[acyl-carrier protein] reductase I: J451_01430. Alternatively: Dodecanoyl-[acyl-carrier protein] + NADP+ <=> trans-Dodec-2-enoyl-[acp] + NADPH + H+ (R04725, EC 1.3.1.10). Catalysed by enoyl-[acyl-carrier protein] reductase I: J451_01430.
21) Dodecanoyl-[acyl-carrier protein] + Malonyl-[acyl-carrier protein] <=> 3-Oxotetradecanoyl-[acp]. Dodecanoyl-[acyl-carrier protein] + Malonyl-[acyl-carrier protein] <=> 3-Oxotetradecanoyl-[acp] + CO2 + Acyl-carrier protein (R04726, EC 2.3.1.179, 2.3.1.41). Catalysed by 3-oxoacyl-[acyl-carrier-protein] synthase I: J451_04865; 3-oxoacyl-[acyl-carrier-protein] synthase II: J451_07140.
22) 3-Oxotetradecanoyl-[acp] <=> (3R)-3-Hydroxytetradecanoyl-[acyl-carrier protein]. (3R)-3-Hydroxytetradecanoyl-[acyl-carrier protein] + NADP+ <=> 3-Oxotetradecanoyl-[acp] + NADPH + H+ (R04566, EC 1.1.1.100). Catalysed by 3-oxoacyl-[acyl-carrier protein] reductase: fabG.
23) (3R)-3-Hydroxytetradecanoyl-[acyl-carrier protein] <=> trans-Tetradec-2-enoyl-[acp]. (3R)-3-Hydroxytetradecanoyl-[acyl-carrier protein] <=> trans-Tetradec-2-enoyl-[acp] + H2O (R04568, EC 4.2.1.59). Catalysed by 3-hydroxyacyl-[acyl-carrier protein] dehydratase / trans-2-decenoyl-[acyl-carrier protein] isomerase: J451_07210; 3-hydroxyacyl-[acyl-carrier-protein] dehydratase: J451_13285.
24) trans-Tetradec-2-enoyl-[acp] <=> Tetradecanoyl-[acp]. Tetradecanoyl-[acp] + NAD+ <=> trans-Tetradec-2-enoyl-[acp] + NADH + H+ (R04966, EC 1.3.1.9). Catalysed by enoyl-[acyl-carrier protein] reductase I: J451_01430. Alternatively: Tetradecanoyl-[acp] + NADP+ <=> trans-Tetradec-2-enoyl-[acp] + NADPH + H+ (R04967, EC 1.3.1.10). Catalysed by enoyl-[acyl-carrier protein] reductase I: J451_01430.
25) Tetradecanoyl-[acp] + Malonyl-[acyl-carrier protein] <=> 3-Oxohexadecanoyl-[acp]. Tetradecanoyl-[acp] + Malonyl-[acyl-carrier protein] <=> 3-Oxohexadecanoyl-[acp] + CO2 + Acyl-carrier protein (R04968, EC 2.3.1.179, 2.3.1.41). Catalysed by 3-oxoacyl-[acyl-carrier-protein] synthase I: J451_04865; 3-oxoacyl-[acyl-carrier-protein] synthase II: J451_07140.
26) 3-Oxohexadecanoyl-[acp] <=> (3R)-3-Hydroxypalmitoyl-[acyl-carrier protein]. (3R)-3-Hydroxypalmitoyl-[acyl-carrier protein] + NADP+ <=> 3-Oxohexadecanoyl-[acp] + NADPH + H+ (R04543, EC 1.1.1.100). Catalysed by 3-oxoacyl-[acyl-carrier protein] reductase: fabG.
27) (3R)-3-Hydroxypalmitoyl-[acyl-carrier protein] <=> trans-Hexadec-2-enoyl-[acp]. (3R)-3-Hydroxypalmitoyl-[acyl-carrier protein] <=> trans-Hexadec-2-enoyl-[acp] + H2O (R04544, EC 4.2.1.59). Catalysed by 3-hydroxyacyl-[acyl-carrier protein] dehydratase / trans-2-decenoyl-[acyl-carrier protein] isomerase: J451_07210; 3-hydroxyacyl-[acyl-carrier-protein] dehydratase: J451_13285.
28) trans-Hexadec-2-enoyl-[acp] <=> Hexadecanoyl-[acp]. Hexadecanoyl-[acp] + NAD+ <=> trans-Hexadec-2-enoyl-[acp] + NADH + H+ (R04969, EC 1.3.1.9). Catalysed by enoyl-[acyl-carrier protein] reductase I: J451_01430. Alternatively: Hexadecanoyl-[acp] + NADP+ <=> trans-Hexadec-2-enoyl-[acp] + NADPH + H+ (R04970, EC 1.3.1.10). Catalysed by enoyl-[acyl-carrier protein] reductase I: J451_01430.

[Tetrahydrofolate biosynthesis, GTP => THF (module M00126, complete in this genome)]
1) GTP <=> Formamidopyrimidine nucleoside triphosphate. GTP + H2O <=> Formamidopyrimidine nucleoside triphosphate (R00428, EC 3.5.4.16). Catalysed by GTP cyclohydrolase IA: J451_04030.
2) Formamidopyrimidine nucleoside triphosphate <=> 2,5-Diaminopyrimidine nucleoside triphosphate. Formamidopyrimidine nucleoside triphosphate + H2O <=> 2,5-Diaminopyrimidine nucleoside triphosphate + Formate (R05046, EC 3.5.4.16). Catalysed by GTP cyclohydrolase IA: J451_04030.
3) 2,5-Diaminopyrimidine nucleoside triphosphate <=> 2,5-Diamino-6-(5'-triphosphoryl-3',4'-trihydroxy-2'-oxopentyl)-amino-4-oxopyrimidine (R05048, EC 3.5.4.16). Catalysed by GTP cyclohydrolase IA: J451_04030.
4) 2,5-Diamino-6-(5'-triphosphoryl-3',4'-trihydroxy-2'-oxopentyl)-amino-4-oxopyrimidine <=> 7,8-Dihydroneopterin 3'-triphosphate. 7,8-Dihydroneopterin 3'-triphosphate + H2O <=> 2,5-Diamino-6-(5'-triphosphoryl-3',4'-trihydroxy-2'-oxopentyl)-amino-4-oxopyrimidine (R04639, EC 3.5.4.16). Catalysed by GTP cyclohydrolase IA: J451_04030.
5) 7,8-Dihydroneopterin 3'-triphosphate <=> Dihydroneopterin phosphate. 7,8-Dihydroneopterin 3'-triphosphate + H2O <=> Dihydroneopterin phosphate + Diphosphate (R04638, EC 3.6.1.67). Catalysed by dihydroneopterin triphosphate diphosphatase: nudB (J451_11000).
6) Dihydroneopterin phosphate <=> 7,8-Dihydroneopterin. Reaction R04621. No gene is listed for this step.
7) 7,8-Dihydroneopterin <=> 6-(Hydroxymethyl)-7,8-dihydropterin. 7,8-Dihydroneopterin <=> Glycolaldehyde + 6-(Hydroxymethyl)-7,8-dihydropterin (R03504, EC 4.1.2.25). Catalysed by 7,8-dihydroneopterin aldolase/epimerase/oxygenase: folB (J451_03985).
8) 6-(Hydroxymethyl)-7,8-dihydropterin <=> 6-Hydroxymethyl-7,8-dihydropterin diphosphate. ATP + 6-(Hydroxymethyl)-7,8-dihydropterin <=> AMP + 6-Hydroxymethyl-7,8-dihydropterin diphosphate (R03503, EC 2.7.6.3). Catalysed by 2-amino-4-hydroxy-6-hydroxymethyldihydropteridine diphosphokinase: J451_04760.
9) From the product of step 7: 6-(Hydroxymethyl)-7,8-dihydropterin <=> Dihydropteroate. 6-(Hydroxymethyl)-7,8-dihydropterin + 4-Aminobenzoate <=> Dihydropteroate + H2O (R03066, EC 2.5.1.15). Catalysed by dihydropteroate synthase: folP (J451_06625).
10) From the product of step 8: 6-Hydroxymethyl-7,8-dihydropterin diphosphate <=> Dihydropteroate. 6-Hydroxymethyl-7,8-dihydropterin diphosphate + 4-Aminobenzoate <=> Diphosphate + Dihydropteroate (R03067, EC 2.5.1.15). Catalysed by dihydropteroate synthase: folP.
11) Dihydropteroate <=> Dihydrofolate. ATP + Dihydropteroate + L-Glutamate <=> ADP + Orthophosphate + Dihydrofolate (R02237, EC 6.3.2.12, 6.3.2.17). Catalysed by dihydrofolate synthase / folylpolyglutamate synthase: J451_01885.
12) Dihydrofolate <=> Tetrahydrofolate. Tetrahydrofolate + NAD+ <=> Dihydrofolate + NADH + H+ (R00936, EC 1.5.1.3). Catalysed by dihydrofolate reductase: J451_13145. Alternatively: Tetrahydrofolate + NADP+ <=> Dihydrofolate + NADPH + H+ (R00939, EC 1.5.1.3). Catalysed by dihydrofolate reductase: J451_13145.

[De novo purine biosynthesis, PRPP + glutamine => IMP (module M00048, complete in this genome)]
1) 5-Phospho-alpha-D-ribose 1-diphosphate + L-Glutamine <=> 5-Phosphoribosylamine. 5-Phosphoribosylamine + Diphosphate + L-Glutamate <=> L-Glutamine + 5-Phospho-alpha-D-ribose 1-diphosphate + H2O (R01072, EC 2.4.2.14). Catalysed by amidophosphoribosyltransferase: J451_13645.
2) 5-Phosphoribosylamine <=> 5'-Phosphoribosylglycinamide. ATP + 5-Phosphoribosylamine + Glycine <=> ADP + Orthophosphate + 5'-Phosphoribosylglycinamide (R04144, EC 6.3.4.13). Catalysed by phosphoribosylamine---glycine ligase: J451_11440.
3) 5'-Phosphoribosylglycinamide <=> 5'-Phosphoribosyl-N-formylglycinamide. 10-Formyltetrahydrofolate + 5'-Phosphoribosylglycinamide <=> Tetrahydrofolate + 5'-Phosphoribosyl-N-formylglycinamide (R04325, EC 2.1.2.2). Catalysed by phosphoribosylglycinamide formyltransferase 1: J451_05095. Alternatively: Formate + ATP + 5'-Phosphoribosylglycinamide <=> ADP + Orthophosphate + 5'-Phosphoribosyl-N-formylglycinamide (R06974, EC 6.3.1.21). Catalysed by phosphoribosylglycinamide formyltransferase 2: purT (J451_11965).
4) 5'-Phosphoribosyl-N-formylglycinamide <=> 2-(Formamido)-N1-(5'-phosphoribosyl)acetamidine. ATP + 5'-Phosphoribosyl-N-formylglycinamide + L-Glutamine + H2O <=> ADP + Orthophosphate + 2-(Formamido)-N1-(5'-phosphoribosyl)acetamidine + L-Glutamate (R04463, EC 6.3.5.3). Catalysed by phosphoribosylformylglycinamidine synthase: J451_08325.
5) 2-(Formamido)-N1-(5'-phosphoribosyl)acetamidine <=> Aminoimidazole ribotide. ATP + 2-(Formamido)-N1-(5'-phosphoribosyl)acetamidine <=> ADP + Orthophosphate + Aminoimidazole ribotide (R04208, EC 6.3.3.1). Catalysed by phosphoribosylformylglycinamidine cyclo-ligase: J451_05020.
6) Aminoimidazole ribotide <=> 5-Carboxyamino-1-(5-phospho-D-ribosyl)imidazole. ATP + Aminoimidazole ribotide + HCO3- <=> ADP + Orthophosphate + 5-Carboxyamino-1-(5-phospho-D-ribosyl)imidazole (R07404, EC 6.3.4.18). Catalysed by 5-(carboxyamino)imidazole ribonucleotide synthase: J451_02235.
7) 5-Carboxyamino-1-(5-phospho-D-ribosyl)imidazole <=> 1-(5-Phospho-D-ribosyl)-5-amino-4-imidazolecarboxylate (R07405, EC 5.4.99.18). Catalysed by 5-(carboxyamino)imidazole ribonucleotide mutase: purE (J451_02225).
8) 1-(5-Phospho-D-ribosyl)-5-amino-4-imidazolecarboxylate <=> 1-(5'-Phosphoribosyl)-5-amino-4-(N-succinocarboxamide)-imidazole. ATP + 1-(5-Phospho-D-ribosyl)-5-amino-4-imidazolecarboxylate + L-Aspartate <=> ADP + Orthophosphate + 1-(5'-Phosphoribosyl)-5-amino-4-(N-succinocarboxamide)-imidazole (R04591, EC 6.3.2.6). Catalysed by phosphoribosylaminoimidazole-succinocarboxamide synthase: J451_10020.
9) 1-(5'-Phosphoribosyl)-5-amino-4-(N-succinocarboxamide)-imidazole <=> 1-(5'-Phosphoribosyl)-5-amino-4-imidazolecarboxamide. 1-(5'-Phosphoribosyl)-5-amino-4-(N-succinocarboxamide)-imidazole <=> Fumarate + 1-(5'-Phosphoribosyl)-5-amino-4-imidazolecarboxamide (R04559, EC 4.3.2.2). Catalysed by adenylosuccinate lyase: J451_02950.
10) 1-(5'-Phosphoribosyl)-5-amino-4-imidazolecarboxamide <=> 1-(5'-Phosphoribosyl)-5-formamido-4-imidazolecarboxamide. 10-Formyltetrahydrofolate + 1-(5'-Phosphoribosyl)-5-amino-4-imidazolecarboxamide <=> Tetrahydrofolate + 1-(5'-Phosphoribosyl)-5-formamido-4-imidazolecarboxamide (R04560, EC 2.1.2.3). Catalysed by phosphoribosylaminoimidazolecarboxamide formyltransferase / IMP cyclohydrolase: J451_12090.
11) 1-(5'-Phosphoribosyl)-5-formamido-4-imidazolecarboxamide <=> IMP. IMP + H2O <=> 1-(5'-Phosphoribosyl)-5-formamido-4-imidazolecarboxamide (R01127, EC 3.5.4.10). Catalysed by phosphoribosylaminoimidazolecarboxamide formyltransferase / IMP cyclohydrolase: J451_12090.

[Citrate cycle (TCA cycle, Krebs cycle) (module M00009, complete in this genome)]
1) Acetyl-CoA + Oxaloacetate <=> Citrate. Citrate + CoA <=> Acetyl-CoA + H2O + Oxaloacetate (R00351, EC 2.3.3.1). Catalysed by citrate synthase: gltA (J451_01950).
2) Citrate <=> Isocitrate. Citrate <=> cis-Aconitate + H2O (R01325, EC 4.2.1.3). Catalysed by aconitate hydratase 2 / 2-methylisocitrate dehydratase: J451_01960. Then: Isocitrate <=> cis-Aconitate + H2O (R01900, EC 4.2.1.3). Catalysed by aconitate hydratase 2 / 2-methylisocitrate dehydratase: J451_01960. Alternatively: Citrate <=> Isocitrate (R01324, EC 4.2.1.3). Catalysed by aconitate hydratase 2 / 2-methylisocitrate dehydratase: J451_01960.
3) Isocitrate <=> 2-Oxoglutarate. Isocitrate + NADP+ <=> Oxalosuccinate + NADPH + H+ (R01899, EC 1.1.1.42). Catalysed by isocitrate dehydrogenase: J451_01955. Then: Oxalosuccinate <=> 2-Oxoglutarate + CO2 (R00268, EC 1.1.1.42). Catalysed by isocitrate dehydrogenase: J451_01955. Alternatively: Isocitrate + NADP+ <=> 2-Oxoglutarate + CO2 + NADPH + H+ (R00267, EC 1.1.1.42). Catalysed by isocitrate dehydrogenase: J451_01955.
4) 2-Oxoglutarate + Enzyme N6-(lipoyl)lysine => [Dihydrolipoyllysine-residue succinyltransferase] S-succinyldihydrolipoyllysine. 2-Oxoglutarate + Thiamin diphosphate <=> 3-Carboxy-1-hydroxypropyl-ThPP + CO2 (R00621, EC 1.2.4.2). Catalysed by 2-oxoglutarate dehydrogenase E1 component: J451_01040. Then: 3-Carboxy-1-hydroxypropyl-ThPP + Enzyme N6-(lipoyl)lysine <=> [Dihydrolipoyllysine-residue succinyltransferase] S-succinyldihydrolipoyllysine + Thiamin diphosphate (R03316, EC 1.2.4.2). Catalysed by 2-oxoglutarate dehydrogenase E1 component: J451_01040. Alternatively: 2-Oxoglutarate + Enzyme N6-(lipoyl)lysine <=> [Dihydrolipoyllysine-residue succinyltransferase] S-succinyldihydrolipoyllysine + CO2 (R01700, EC 1.2.4.2). Catalysed by 2-oxoglutarate dehydrogenase E1 component: J451_01040.
5) [Dihydrolipoyllysine-residue succinyltransferase] S-succinyldihydrolipoyllysine => Succinyl-CoA + Enzyme N6-(dihydrolipoyl)lysine. Succinyl-CoA + Enzyme N6-(dihydrolipoyl)lysine <=> CoA + [Dihydrolipoyllysine-residue succinyltransferase] S-succinyldihydrolipoyllysine (R02570, EC 2.3.1.61). Catalysed by 2-oxoglutarate dehydrogenase E2 component (dihydrolipoamide succinyltransferase): J451_01035.
6) Enzyme N6-(dihydrolipoyl)lysine <=> Enzyme N6-(lipoyl)lysine. Enzyme N6-(dihydrolipoyl)lysine + NAD+ <=> Enzyme N6-(lipoyl)lysine + NADH + H+ (R07618, EC 1.8.1.4). Catalysed by dihydrolipoyl dehydrogenase: J451_00150.
7) Succinyl-CoA <=> Succinate. ATP + Succinate + CoA <=> ADP + Orthophosphate + Succinyl-CoA (R00405, EC 6.2.1.5). Catalysed by succinyl-CoA synthetase alpha subunit: J451_01025; succinyl-CoA synthetase beta subunit: sucC (J451_01030).
8) Succinate <=> Fumarate. Quinone + Succinate <=> Hydroquinone + Fumarate (R02164, EC 1.3.5.1). Catalysed by succinate dehydrogenase flavoprotein subunit: J451_07510; succinate dehydrogenase iron-sulfur subunit: J451_07505; succinate dehydrogenase subunit C: J451_07500; succinate dehydrogenase subunit D: J451_07495.
9) Fumarate <=> (S)-Malate. (S)-Malate <=> Fumarate + H2O (R01082, EC 4.2.1.2). Catalysed by fumarate hydratase, class II: J451_07425.
10) (S)-Malate <=> Oxaloacetate. (S)-Malate + NAD+ <=> Oxaloacetate + NADH + H+ (R00342, EC 1.1.1.37). Catalysed by malate dehydrogenase: J451_05305.

[Valine/isoleucine biosynthesis, pyruvate => valine / 2-oxobutanoate => isoleucine (module M00019, complete in this genome)]
1) Pyruvate <=> (S)-2-Acetolactate. (S)-2-Acetolactate + CO2 <=> 2 Pyruvate (R00226, EC 2.2.1.6). Catalysed by acetolactate synthase I/II/III large subunit: J451_02065, J451_10900; acetolactate synthase I/III small subunit: ilvH (J451_02070); acetolactate synthase II small subunit: J451_10895.
2) (S)-2-Acetolactate <=> 3-Hydroxy-3-methyl-2-oxobutanoic acid (R05071, EC 1.1.1.86). Catalysed by ketol-acid reductoisomerase: J451_10015.
3) 3-Hydroxy-3-methyl-2-oxobutanoic acid => (R)-2,3-Dihydroxy-3-methylbutanoate. (R)-2,3-Dihydroxy-3-methylbutanoate + NADP+ <=> 3-Hydroxy-3-methyl-2-oxobutanoic acid + NADPH + H+ (R04440, EC 1.1.1.86). Catalysed by ketol-acid reductoisomerase: J451_10015.
* Alternative to steps 2-3: (S)-2-Acetolactate => (R)-2,3-Dihydroxy-3-methylbutanoate. (R)-2,3-Dihydroxy-3-methylbutanoate + NADP+ <=> (S)-2-Acetolactate + NADPH + H+ (R04439, EC 1.1.1.86). Catalysed by ketol-acid reductoisomerase: J451_10015.
4) (R)-2,3-Dihydroxy-3-methylbutanoate <=> 3-Methyl-2-oxobutanoic acid. (R)-2,3-Dihydroxy-3-methylbutanoate <=> 3-Methyl-2-oxobutanoic acid + H2O (R04441, EC 4.2.1.9). Catalysed by dihydroxy-acid dehydratase: J451_11980.
5) 3-Methyl-2-oxobutanoic acid <=> L-Valine. L-Valine + 2-Oxoglutarate <=> 3-Methyl-2-oxobutanoic acid + L-Glutamate (R01214, EC 2.6.1.42). Catalysed by branched-chain amino acid aminotransferase: J451_04670.
6) New starting compound: 2-Oxobutanoate <=> (S)-2-Aceto-2-hydroxybutanoate. Pyruvate + 2-Oxobutanoate <=> (S)-2-Aceto-2-hydroxybutanoate + CO2 (R08648, EC 2.2.1.6). Catalysed by acetolactate synthase I/II/III large subunit: J451_02065, J451_10900; acetolactate synthase I/III small subunit: ilvH; acetolactate synthase II small subunit: J451_10895.
7) (S)-2-Aceto-2-hydroxybutanoate <=> (R)-3-Hydroxy-3-methyl-2-oxopentanoate (R05069, EC 1.1.1.86). Catalysed by ketol-acid reductoisomerase: J451_10015.
8) (R)-3-Hydroxy-3-methyl-2-oxopentanoate => (R)-2,3-Dihydroxy-3-methylpentanoate. (R)-2,3-Dihydroxy-3-methylpentanoate + NADP+ <=> (R)-3-Hydroxy-3-methyl-2-oxopentanoate + NADPH + H+ (R05068, EC 1.1.1.86). Catalysed by ketol-acid reductoisomerase: J451_10015.
9) (R)-2,3-Dihydroxy-3-methylpentanoate <=> (S)-3-Methyl-2-oxopentanoic acid. (R)-2,3-Dihydroxy-3-methylpentanoate <=> (S)-3-Methyl-2-oxopentanoic acid + H2O (R05070, EC 4.2.1.9). Catalysed by dihydroxy-acid dehydratase: J451_11980.
10) (S)-3-Methyl-2-oxopentanoic acid <=> L-Isoleucine. L-Isoleucine + 2-Oxoglutarate <=> (S)-3-Methyl-2-oxopentanoic acid + L-Glutamate (R02199, EC 2.6.1.42). Catalysed by branched-chain amino acid aminotransferase: J451_04670.

[Histidine biosynthesis, PRPP => histidine (module M00026, complete in this genome)]
1) 5-Phospho-alpha-D-ribose 1-diphosphate <=> 1-(5-Phospho-D-ribosyl)-ATP. 1-(5-Phospho-D-ribosyl)-ATP + Diphosphate <=> ATP + 5-Phospho-alpha-D-ribose 1-diphosphate (R01071, EC 2.4.2.17). Catalysed by ATP phosphoribosyltransferase: hisG (J451_10025).
2) 1-(5-Phospho-D-ribosyl)-ATP <=> Phosphoribosyl-AMP. 1-(5-Phospho-D-ribosyl)-ATP + H2O <=> Phosphoribosyl-AMP + Diphosphate (R04035, EC 3.6.1.31). Catalysed by phosphoribosyl-AMP cyclohydrolase / phosphoribosyl-ATP pyrophosphohydrolase: J451_05970.
3) Phosphoribosyl-AMP <=> 5-(5-Phospho-D-ribosylaminoformimino)-1-(5-phosphoribosyl)-imidazole-4-carboxamide. Phosphoribosyl-AMP + H2O <=> 5-(5-Phospho-D-ribosylaminoformimino)-1-(5-phosphoribosyl)-imidazole-4-carboxamide (R04037, EC 3.5.4.19). Catalysed by phosphoribosyl-AMP cyclohydrolase / phosphoribosyl-ATP pyrophosphohydrolase: J451_05970.
4) 5-(5-Phospho-D-ribosylaminoformimino)-1-(5-phosphoribosyl)-imidazole-4-carboxamide <=> N-(5'-Phospho-D-1'-ribulosylformimino)-5-amino-1-(5''-phospho-D-ribosyl)-4-imidazolecarboxamide (R04640, EC 5.3.1.16). Catalysed by phosphoribosylformimino-5-aminoimidazole carboxamide ribotide isomerase: J451_05985.
5) N-(5'-Phospho-D-1'-ribulosylformimino)-5-amino-1-(5''-phospho-D-ribosyl)-4-imidazolecarboxamide <=> D-erythro-1-(Imidazol-4-yl)glycerol 3-phosphate. N-(5'-Phospho-D-1'-ribulosylformimino)-5-amino-1-(5''-phospho-D-ribosyl)-4-imidazolecarboxamide + L-Glutamine <=> D-erythro-1-(Imidazol-4-yl)glycerol 3-phosphate + 1-(5'-Phosphoribosyl)-5-amino-4-imidazolecarboxamide + L-Glutamate (R04558, EC 4.3.2.10). Catalysed by imidazole glycerol-phosphate synthase subunit HisF: J451_05980; imidazole glycerol-phosphate synthase subunit HisH: J451_05995.
6) D-erythro-1-(Imidazol-4-yl)glycerol 3-phosphate <=> 3-(Imidazol-4-yl)-2-oxopropyl phosphate. D-erythro-1-(Imidazol-4-yl)glycerol 3-phosphate <=> 3-(Imidazol-4-yl)-2-oxopropyl phosphate + H2O (R03457, EC 4.2.1.19). Catalysed by imidazoleglycerol-phosphate dehydratase / histidinol-phosphatase: J451_06010.
7) 3-(Imidazol-4-yl)-2-oxopropyl phosphate <=> L-Histidinol phosphate. L-Histidinol phosphate + 2-Oxoglutarate <=> 3-(Imidazol-4-yl)-2-oxopropyl phosphate + L-Glutamate (R03243, EC 2.6.1.9). Catalysed by histidinol-phosphate aminotransferase: J451_00205, J451_06015.
8) L-Histidinol phosphate <=> L-Histidinol. L-Histidinol phosphate + H2O <=> L-Histidinol + Orthophosphate (R03013, EC 3.1.3.15). Catalysed by imidazoleglycerol-phosphate dehydratase / histidinol-phosphatase: J451_06010.
9) L-Histidinol <=> L-Histidinal. L-Histidinol + NAD+ <=> L-Histidinal + NADH + H+ (R03012, EC 1.1.1.23). Catalysed by histidinol dehydrogenase: hisD (J451_10030).
10) L-Histidinal <=> L-Histidine. L-Histidinal + H2O + NAD+ <=> L-Histidine + NADH + H+ (R01163, EC 1.1.1.23). Catalysed by histidinol dehydrogenase: hisD.

[Lysine biosynthesis, succinyl-DAP pathway, aspartate => lysine (module M00016, complete in this genome)]
1) L-Aspartate <=> 4-Phospho-L-aspartate. ATP + L-Aspartate <=> ADP + 4-Phospho-L-aspartate (R00480, EC 2.7.2.4). Catalysed by aspartate kinase: J451_01745; bifunctional aspartokinase / homoserine dehydrogenase 1: thrA (J451_04450).
2) 4-Phospho-L-aspartate <=> L-Aspartate 4-semialdehyde. L-Aspartate 4-semialdehyde + Orthophosphate + NADP+ <=> 4-Phospho-L-aspartate + NADPH + H+ (R02291, EC 1.2.1.11). Catalysed by aspartate-semialdehyde dehydrogenase: J451_13440.
3) L-Aspartate 4-semialdehyde <=> (2S,4S)-4-Hydroxy-2,3,4,5-tetrahydrodipicolinate. L-Aspartate 4-semialdehyde + Pyruvate <=> (2S,4S)-4-Hydroxy-2,3,4,5-tetrahydrodipicolinate + H2O (R10147, EC 4.3.3.7). Catalysed by 4-hydroxy-tetrahydrodipicolinate synthase: J451_12070.
4) (2S,4S)-4-Hydroxy-2,3,4,5-tetrahydrodipicolinate <=> 2,3,4,5-Tetrahydrodipicolinate. 2,3,4,5-Tetrahydrodipicolinate + NAD+ + H2O <=> (2S,4S)-4-Hydroxy-2,3,4,5-tetrahydrodipicolinate + NADH + H+ (R04198, EC 1.17.1.8). Catalysed by 4-hydroxy-tetrahydrodipicolinate reductase: J451_01995. Alternatively: 2,3,4,5-Tetrahydrodipicolinate + NADP+ + H2O <=> (2S,4S)-4-Hydroxy-2,3,4,5-tetrahydrodipicolinate + NADPH + H+ (R04199, EC 1.17.1.8). Catalysed by 4-hydroxy-tetrahydrodipicolinate reductase: J451_01995.
5) 2,3,4,5-Tetrahydrodipicolinate <=> N-Succinyl-2-L-amino-6-oxoheptanedioate. Succinyl-CoA + 2,3,4,5-Tetrahydrodipicolinate + H2O <=> CoA + N-Succinyl-2-L-amino-6-oxoheptanedioate (R04365, EC 2.3.1.117). Catalysed by 2,3,4,5-tetrahydropyridine-2,6-dicarboxylate N-succinyltransferase: dapD (J451_09435).
6) N-Succinyl-2-L-amino-6-oxoheptanedioate <=> N-Succinyl-LL-2,6-diaminoheptanedioate. N-Succinyl-LL-2,6-diaminoheptanedioate + 2-Oxoglutarate <=> N-Succinyl-2-L-amino-6-oxoheptanedioate + L-Glutamate (R04475, EC 2.6.1.17). Catalysed by acetylornithine/N-succinyldiaminopimelate aminotransferase: J451_04230.
7) N-Succinyl-LL-2,6-diaminoheptanedioate <=> LL-2,6-Diaminoheptanedioate. N-Succinyl-LL-2,6-diaminoheptanedioate + H2O <=> Succinate + LL-2,6-Diaminoheptanedioate (R02734, EC 3.5.1.18). Catalysed by succinyl-diaminopimelate desuccinylase: J451_06615.
8) LL-2,6-Diaminoheptanedioate <=> meso-2,6-Diaminoheptanedioate (R02735, EC 5.1.1.7). Catalysed by diaminopimelate epimerase: dapF (J451_08525).
9) meso-2,6-Diaminoheptanedioate <=> L-Lysine. meso-2,6-Diaminoheptanedioate <=> L-Lysine + CO2 (R00451, EC 4.1.1.20). Catalysed by diaminopimelate decarboxylase: J451_07435.

[Methionine biosynthesis, aspartate => homoserine => methionine (module M00017, complete in this genome)]
1) L-Aspartate <=> 4-Phospho-L-aspartate. Reaction R00480 (J451_01745, thrA), as in step 1 of module M00016.
2) 4-Phospho-L-aspartate <=> L-Aspartate 4-semialdehyde. Reaction R02291 (J451_13440), as in step 2 of module M00016.
3) L-Aspartate 4-semialdehyde <=> L-Homoserine. L-Homoserine + NAD+ <=> L-Aspartate 4-semialdehyde + NADH + H+ (R01773, EC 1.1.1.3). Catalysed by bifunctional aspartokinase / homoserine dehydrogenase 1: thrA. Alternatively: L-Homoserine + NADP+ <=> L-Aspartate 4-semialdehyde + NADPH + H+ (R01775, EC 1.1.1.3). Catalysed by bifunctional aspartokinase / homoserine dehydrogenase 1: thrA.
4) L-Homoserine <=> O-Succinyl-L-homoserine. Succinyl-CoA + L-Homoserine <=> CoA + O-Succinyl-L-homoserine (R01777, EC 2.3.1.46). Catalysed by homoserine O-acetyltransferase/O-succinyltransferase: J451_02820.
5) O-Succinyl-L-homoserine <=> L-Cystathionine. O-Succinyl-L-homoserine + L-Cysteine <=> L-Cystathionine + Succinate (R03260, EC 2.5.1.48). Catalysed by cystathionine gamma-synthase: J451_02000.
6) From the product of step 3: L-Homoserine <=> O-Phospho-L-homoserine. ATP + L-Homoserine <=> ADP + O-Phospho-L-homoserine (R01771, EC 2.7.1.39). Catalysed by homoserine kinase: J451_04455.
7) O-Phospho-L-homoserine <=> L-Cystathionine. Reaction R13363. No gene is listed for this step.
8) L-Cystathionine <=> L-Homocysteine. L-Cystathionine + H2O <=> L-Homocysteine + Ammonia + Pyruvate (R01286, EC 4.4.1.13). Catalysed by cysteine-S-conjugate beta-lyase: J451_12190.
9) L-Homocysteine <=> L-Methionine. 5-Methyltetrahydrofolate + L-Homocysteine <=> Tetrahydrofolate + L-Methionine (R00946, EC 2.1.1.13). Catalysed by 5-methyltetrahydrofolate--homocysteine methyltransferase: metH (J451_11270). Alternatively: 5-Methyltetrahydropteroyltri-L-glutamate + L-Homocysteine <=> Tetrahydropteroyltri-L-glutamate + L-Methionine (R04405, EC 2.1.1.14). Catalysed by 5-methyltetrahydropteroyltriglutamate--homocysteine methyltransferase: J451_05120.
